Pathway: 2-Oxocarboxylic acid metabolism - Methanoculleus marisnigri
KEGG pathway mem01210
Organism: Methanoculleus marisnigri (Prokaryotes > Archaea > Methanobacteriota > Methanoculleus)
Projected from a reference pathway through KEGG orthologs, so not all of it need apply to this organism.
Class: Pathway map

2-Oxocarboxylic acids, also called 2-oxo acids and alpha-keto acids, are the most elementary set of metabolites that includes pyruvate (2-oxopropanoate), 2-oxobutanoate, oxaloacetate (2-oxosuccinate) and 2-oxoglutarate. This diagram illustrates the architecture of chain extension and modification reaction modules for 2-oxocarboxylic acids. The chain extension module RM001 is a tricarboxylic pathway where acetyl-CoA derived carbon is used to extend the chain length by one. The chain modification modules RM002 (including RM032) and RM033, together with a reductive amination step (RC00006 or RC00036), generate basic and branched-chain amino acids, respectively. The modification module RM030 is used in the biosynthesis of glucosinolates, a class of plant secondary metabolites, for conversion to oxime followed by addition of thio-glucose moiety. Furthermore, the chain extension from 2-oxoadipate to 2-oxosuberate is followed by coenzyme B biosynthesis in methonogenic archaea.

2-Oxocarboxylic acid chain extension, 2-oxoglutarate => 2-oxoadipate => 2-oxopimelate => 2-oxosuberate (module M00608, complete in this genome):
1) 2-Oxoglutarate + Acetyl-CoA => (R)-2-Hydroxybutane-1,2,4-tricarboxylate. Acetyl-CoA + H2O + 2-Oxoglutarate <=> (R)-2-Hydroxybutane-1,2,4-tricarboxylate + CoA (R00271, EC 2.3.3.14). Catalysed by methanogen homocitrate synthase: Memar_0633.
2) (R)-2-Hydroxybutane-1,2,4-tricarboxylate => (Z)-But-1-ene-1,2,4-tricarboxylate. (R)-2-Hydroxybutane-1,2,4-tricarboxylate <=> (Z)-But-1-ene-1,2,4-tricarboxylate + H2O (R03444, EC 4.2.1.114). Catalysed by methanogen homoaconitase large subunit: Memar_0634; methanogen homoaconitase small subunit: Memar_0635.
3) (Z)-But-1-ene-1,2,4-tricarboxylate => Homoisocitrate. Homoisocitrate <=> (Z)-But-1-ene-1,2,4-tricarboxylate + H2O (R04371, EC 4.2.1.114). Catalysed by methanogen homoaconitase large subunit: Memar_0634; methanogen homoaconitase small subunit: Memar_0635.
Alternative to steps 2-3: (R)-2-Hydroxybutane-1,2,4-tricarboxylate <=> Homoisocitrate (R09720, EC 4.2.1.114). Catalysed by methanogen homoaconitase large subunit: Memar_0634; methanogen homoaconitase small subunit: Memar_0635.
4) Homoisocitrate => 2-Oxoadipate. Homoisocitrate + NAD+ <=> 2-Oxoadipate + CO2 + NADH + H+ (R01934, EC 1.1.1.87). Catalysed by methanogen homoisocitrate dehydrogenase: Memar_0637.
5) 2-Oxoadipate + Acetyl-CoA => (R)-(Homo)2-citrate. 2-Oxoadipate + Acetyl-CoA + H2O <=> (R)-(Homo)2-citrate + CoA (R08331, EC 2.3.3.-). Catalysed by methanogen homocitrate synthase: Memar_0633.
6) (R)-(Homo)2-citrate => cis-(Homo)2-aconitate. (R)-(Homo)2-citrate <=> cis-(Homo)2-aconitate + H2O (R10392, EC 4.2.1.114). Catalysed by methanogen homoaconitase large subunit: Memar_0634; methanogen homoaconitase small subunit: Memar_0635.
7) cis-(Homo)2-aconitate => (-)-threo-Iso(homo)2-citrate. cis-(Homo)2-aconitate + H2O <=> (-)-threo-Iso(homo)2-citrate (R10393, EC 4.2.1.114). Catalysed by methanogen homoaconitase large subunit: Memar_0634; methanogen homoaconitase small subunit: Memar_0635.
Alternative to steps 6-7: (R)-(Homo)2-citrate <=> (-)-threo-Iso(homo)2-citrate (R10391, EC 4.2.1.114). Catalysed by methanogen homoaconitase large subunit: Memar_0634; methanogen homoaconitase small subunit: Memar_0635.
8) (-)-threo-Iso(homo)2-citrate => 2-Oxopimelate. (-)-threo-Iso(homo)2-citrate + NAD+ <=> 2-Oxopimelate + CO2 + NADH + H+ (R08214, EC 1.1.1.-). Catalysed by methanogen homoisocitrate dehydrogenase: Memar_0637.
9) 2-Oxopimelate + Acetyl-CoA => (R)-(Homo)3-citrate. 2-Oxopimelate + Acetyl-CoA + H2O <=> (R)-(Homo)3-citrate + CoA (R08332, EC 2.3.3.-). Catalysed by methanogen homocitrate synthase: Memar_0633.
10) (R)-(Homo)3-citrate => cis-(Homo)3-aconitate. (R)-(Homo)3-citrate <=> cis-(Homo)3-aconitate + H2O (R10395, EC 4.2.1.114). Catalysed by methanogen homoaconitase large subunit: Memar_0634; methanogen homoaconitase small subunit: Memar_0635.
11) cis-(Homo)3-aconitate => (-)-threo-Iso(homo)3-citrate. cis-(Homo)3-aconitate + H2O <=> (-)-threo-Iso(homo)3-citrate (R10396, EC 4.2.1.114). Catalysed by methanogen homoaconitase large subunit: Memar_0634; methanogen homoaconitase small subunit: Memar_0635.
Alternative to steps 10-11: (R)-(Homo)3-citrate <=> (-)-threo-Iso(homo)3-citrate (R10394, EC 4.2.1.114). Catalysed by methanogen homoaconitase large subunit: Memar_0634; methanogen homoaconitase small subunit: Memar_0635.
12) (-)-threo-Iso(homo)3-citrate => 2-Oxosuberate. (-)-threo-Iso(homo)3-citrate + NAD+ <=> 2-Oxosuberate + CO2 + NADH + H+ (R08215, EC 1.1.1.-). Catalysed by methanogen homoisocitrate dehydrogenase: Memar_0637.

Valine/isoleucine biosynthesis, pyruvate => valine / 2-oxobutanoate => isoleucine (module M00019, complete in this genome):
1) Pyruvate => (S)-2-Acetolactate. (S)-2-Acetolactate + CO2 <=> 2 Pyruvate (R00226, EC 2.2.1.6). Catalysed by acetolactate synthase I/II/III large subunit: Memar_1070; acetolactate synthase I/III small subunit: Memar_1071.
2) (S)-2-Acetolactate <=> 3-Hydroxy-3-methyl-2-oxobutanoic acid (R05071, EC 1.1.1.86). Catalysed by ketol-acid reductoisomerase: Memar_2172.
3) 3-Hydroxy-3-methyl-2-oxobutanoic acid => (R)-2,3-Dihydroxy-3-methylbutanoate. (R)-2,3-Dihydroxy-3-methylbutanoate + NADP+ <=> 3-Hydroxy-3-methyl-2-oxobutanoic acid + NADPH + H+ (R04440, EC 1.1.1.86). Catalysed by ketol-acid reductoisomerase: Memar_2172.
Alternative to steps 2-3: (S)-2-Acetolactate => (R)-2,3-Dihydroxy-3-methylbutanoate. (R)-2,3-Dihydroxy-3-methylbutanoate + NADP+ <=> (S)-2-Acetolactate + NADPH + H+ (R04439, EC 1.1.1.86). Catalysed by ketol-acid reductoisomerase: Memar_2172.
4) (R)-2,3-Dihydroxy-3-methylbutanoate => 3-Methyl-2-oxobutanoic acid. (R)-2,3-Dihydroxy-3-methylbutanoate <=> 3-Methyl-2-oxobutanoic acid + H2O (R04441, EC 4.2.1.9). Catalysed by dihydroxy-acid dehydratase: Memar_0985.
5) 3-Methyl-2-oxobutanoic acid <=> L-Valine. L-Valine + 2-Oxoglutarate <=> 3-Methyl-2-oxobutanoic acid + L-Glutamate (R01214, EC 2.6.1.42). Catalysed by branched-chain amino acid aminotransferase: Memar_1735.
6) New starting compound: 2-Oxobutanoate => (S)-2-Aceto-2-hydroxybutanoate. Pyruvate + 2-Oxobutanoate <=> (S)-2-Aceto-2-hydroxybutanoate + CO2 (R08648, EC 2.2.1.6). Catalysed by acetolactate synthase I/II/III large subunit: Memar_1070; acetolactate synthase I/III small subunit: Memar_1071.
7) (S)-2-Aceto-2-hydroxybutanoate <=> (R)-3-Hydroxy-3-methyl-2-oxopentanoate (R05069, EC 1.1.1.86). Catalysed by ketol-acid reductoisomerase: Memar_2172.
8) (R)-3-Hydroxy-3-methyl-2-oxopentanoate => (R)-2,3-Dihydroxy-3-methylpentanoate. (R)-2,3-Dihydroxy-3-methylpentanoate + NADP+ <=> (R)-3-Hydroxy-3-methyl-2-oxopentanoate + NADPH + H+ (R05068, EC 1.1.1.86). Catalysed by ketol-acid reductoisomerase: Memar_2172.
9) (R)-2,3-Dihydroxy-3-methylpentanoate => (S)-3-Methyl-2-oxopentanoic acid. (R)-2,3-Dihydroxy-3-methylpentanoate <=> (S)-3-Methyl-2-oxopentanoic acid + H2O (R05070, EC 4.2.1.9). Catalysed by dihydroxy-acid dehydratase: Memar_0985.
10) (S)-3-Methyl-2-oxopentanoic acid <=> L-Isoleucine. L-Isoleucine + 2-Oxoglutarate <=> (S)-3-Methyl-2-oxopentanoic acid + L-Glutamate (R02199, EC 2.6.1.42). Catalysed by branched-chain amino acid aminotransferase: Memar_1735.

Ornithine biosynthesis, glutamate => ornithine (module M00028, complete in this genome):
1) L-Glutamate => N-Acetyl-L-glutamate. Acetyl-CoA + L-Glutamate <=> CoA + N-Acetyl-L-glutamate (R00259, EC 2.3.1.1). Catalysed by glutamate N-acetyltransferase / amino-acid N-acetyltransferase: Memar_0153.
2) N-Acetyl-L-glutamate => N-Acetyl-L-glutamate 5-phosphate. ATP + N-Acetyl-L-glutamate <=> ADP + N-Acetyl-L-glutamate 5-phosphate (R02649, EC 2.7.2.8). Catalysed by acetylglutamate kinase: Memar_0154.
3) N-Acetyl-L-glutamate 5-phosphate => N-Acetyl-L-glutamate 5-semialdehyde. N-Acetyl-L-glutamate 5-semialdehyde + Orthophosphate + NADP+ <=> N-Acetyl-L-glutamate 5-phosphate + NADPH + H+ (R03443, EC 1.2.1.38). Catalysed by N-acetyl-gamma-glutamyl-phosphate reductase: Memar_0151.
4) N-Acetyl-L-glutamate 5-semialdehyde => N-Acetylornithine. N-Acetylornithine + 2-Oxoglutarate <=> N-Acetyl-L-glutamate 5-semialdehyde + L-Glutamate (R02283, EC 2.6.1.11). Catalysed by acetylornithine/N-succinyldiaminopimelate aminotransferase: Memar_1901.
5) N-Acetylornithine => L-Ornithine. N-Acetylornithine + L-Glutamate <=> L-Ornithine + N-Acetyl-L-glutamate (R02282, EC 2.3.1.35). Catalysed by glutamate N-acetyltransferase / amino-acid N-acetyltransferase: Memar_0153.

Isoleucine biosynthesis, pyruvate => 2-oxobutanoate (module M00535, complete in this genome):
1) Pyruvate => (R)-2-Methylmalate. Acetyl-CoA + Pyruvate + H2O <=> (R)-2-Methylmalate + CoA (R07399, EC 2.3.3.21). Catalysed by (R)-citramalate synthase: Memar_1069.
2) (R)-2-Methylmalate => 2-Methylmaleate. (R)-2-Methylmalate <=> 2-Methylmaleate + H2O (R03896, EC 4.2.1.35). Catalysed by 3-isopropylmalate/(R)-2-methylmalate dehydratase large subunit: Memar_1949; 3-isopropylmalate/(R)-2-methylmalate dehydratase small subunit: Memar_1948.
3) 2-Methylmaleate => D-erythro-3-Methylmalate. 2-Methylmaleate + H2O <=> D-erythro-3-Methylmalate (R03898, EC 4.2.1.35). Catalysed by 3-isopropylmalate/(R)-2-methylmalate dehydratase large subunit: Memar_1949; 3-isopropylmalate/(R)-2-methylmalate dehydratase small subunit: Memar_1948.
4) D-erythro-3-Methylmalate => 2-Oxobutanoate. 2-Oxobutanoate + CO2 + NADH + H+ <=> D-erythro-3-Methylmalate + NAD+ (R00994, EC 1.1.1.85). Catalysed by 3-isopropylmalate dehydrogenase: Memar_1947.

Leucine biosynthesis, 2-oxoisovalerate => 2-oxoisocaproate (module M00432, complete in this genome):
1) 3-Methyl-2-oxobutanoic acid + Acetyl-CoA => alpha-Isopropylmalate. alpha-Isopropylmalate + CoA <=> Acetyl-CoA + 3-Methyl-2-oxobutanoic acid + H2O (R01213, EC 2.3.3.13). Catalysed by 2-isopropylmalate synthase: Memar_1671.
2) alpha-Isopropylmalate => (2R,3S)-3-Isopropylmalate. alpha-Isopropylmalate <=> 2-Isopropylmaleate + H2O (R03968, EC 4.2.1.33). Catalysed by 3-isopropylmalate/(R)-2-methylmalate dehydratase large subunit: Memar_1949; 3-isopropylmalate/(R)-2-methylmalate dehydratase small subunit: Memar_1948. Then: (2R,3S)-3-Isopropylmalate <=> 2-Isopropylmaleate + H2O (R04001, EC 4.2.1.33). Catalysed by 3-isopropylmalate/(R)-2-methylmalate dehydratase large subunit: Memar_1949; 3-isopropylmalate/(R)-2-methylmalate dehydratase small subunit: Memar_1948.
3) (2R,3S)-3-Isopropylmalate => 4-Methyl-2-oxopentanoate. (2R,3S)-3-Isopropylmalate + NAD+ <=> (2S)-2-Isopropyl-3-oxosuccinate + NADH + H+ (R04426, EC 1.1.1.85). Catalysed by 3-isopropylmalate dehydrogenase: Memar_1947. Then: 4-Methyl-2-oxopentanoate + CO2 <=> (2S)-2-Isopropyl-3-oxosuccinate (R01652). Non-enzymatic.

Further reactions:
L-Aspartate => 4-Phospho-L-aspartate. ATP + L-Aspartate <=> ADP + 4-Phospho-L-aspartate (R00480, EC 2.7.2.4). Catalysed by aspartate kinase: Memar_0222.
4-Phospho-L-aspartate => L-Aspartate 4-semialdehyde. L-Aspartate 4-semialdehyde + Orthophosphate + NADP+ <=> 4-Phospho-L-aspartate + NADPH + H+ (R02291, EC 1.2.1.11). Catalysed by aspartate-semialdehyde dehydrogenase: Memar_1455.
Links 2-Oxoglutarate + L-Phenylalanine and L-Glutamate + Phenylpyruvate. L-Phenylalanine + 2-Oxoglutarate <=> Phenylpyruvate + L-Glutamate (R00694, EC 2.6.1.1). Catalysed by aspartate aminotransferase: Memar_0059, Memar_1506.
Links 2-Oxoglutarate + L-Tyrosine and L-Glutamate + 3-(4-Hydroxyphenyl)pyruvate. L-Tyrosine + 2-Oxoglutarate <=> 3-(4-Hydroxyphenyl)pyruvate + L-Glutamate (R00734, EC 2.6.1.1). Catalysed by aspartate aminotransferase: Memar_0059, Memar_1506.
2-Oxoglutarate => Succinyl-CoA. 2 Reduced ferredoxin + Succinyl-CoA + CO2 + 2 H+ <=> 2 Oxidized ferredoxin + 2-Oxoglutarate + CoA (R01197, EC 1.2.7.11, 1.2.7.3). Catalysed by 2-oxoglutarate/2-oxoacid ferredoxin oxidoreductase subunit alpha: Memar_0844, Memar_2031; 2-oxoglutarate/2-oxoacid ferredoxin oxidoreductase subunit beta: Memar_0843, Memar_2032; 2-oxoglutarate ferredoxin oxidoreductase subunit delta: Memar_0845; 2-oxoglutarate ferredoxin oxidoreductase subunit gamma: Memar_0842.
2-Oxoglutarate => Succinyl-CoA. 2-Oxoglutarate + CoA + NAD+ <=> Succinyl-CoA + CO2 + NADH + H+ (R08549, EC 1.2.1.105). Catalysed by dihydrolipoyl dehydrogenase: Memar_0490.
Homoisocitrate => Oxaloglutarate. Homoisocitrate + NAD+ <=> Oxaloglutarate + NADH + H+ (R04862, EC 1.1.1.87). Catalysed by methanogen homoisocitrate dehydrogenase: Memar_0637.
Oxaloglutarate => 2-Oxoadipate. Oxaloglutarate <=> 2-Oxoadipate + CO2 (R01936, EC 1.1.1.87). Catalysed by methanogen homoisocitrate dehydrogenase: Memar_0637.
2-Oxoadipate => Glutaryl-CoA. 2-Oxoadipate + CoA + NAD+ <=> Glutaryl-CoA + CO2 + NADH + H+ (R01933, EC 1.2.1.-). Catalysed by dihydrolipoyl dehydrogenase: Memar_0490.
2-Oxoadipate <=> L-2-Aminoadipate. L-2-Aminoadipate + 2-Oxoglutarate <=> 2-Oxoadipate + L-Glutamate (R01939, EC 2.6.1.39). Catalysed by 2-aminoadipate transaminase: Memar_0861.
Pyruvate => Acetyl-CoA. Pyruvate + CoA + NAD+ <=> Acetyl-CoA + CO2 + NADH + H+ (R00209, EC 1.2.1.104). Catalysed by dihydrolipoyl dehydrogenase: Memar_0490.
Pyruvate => Acetyl-CoA. 2 Reduced ferredoxin + Acetyl-CoA + CO2 + 2 H+ <=> 2 Oxidized ferredoxin + Pyruvate + CoA (R01196, EC 1.2.7.1, 1.2.7.11). Catalysed by pyruvate ferredoxin oxidoreductase alpha subunit: Memar_0709, Memar_2319; pyruvate ferredoxin oxidoreductase beta subunit: Memar_0710, Memar_2318; pyruvate ferredoxin oxidoreductase delta subunit: Memar_0708, Memar_2321; pyruvate ferredoxin oxidoreductase gamma subunit: Memar_0707, Memar_2320; 2-oxoglutarate/2-oxoacid ferredoxin oxidoreductase subunit alpha: Memar_0844, Memar_2031; 2-oxoglutarate/2-oxoacid ferredoxin oxidoreductase subunit beta: Memar_0843, Memar_2032.
(S)-2-Acetolactate => (R)-Acetoin. (S)-2-Acetolactate <=> (R)-Acetoin + CO2 (R02948, EC 4.1.1.5). Catalysed by acetolactate decarboxylase: Memar_0825.
3-Methyl-2-oxobutanoic acid => 2-Methylpropanoyl-CoA. 3-Methyl-2-oxobutanoic acid + CoA + NAD+ <=> 2-Methylpropanoyl-CoA + CO2 + NADH + H+ (R01210, EC 1.2.1.25). Catalysed by dihydrolipoyl dehydrogenase: Memar_0490.
2-Oxobutanoate => Propanoyl-CoA. 2 Oxidized ferredoxin + 2-Oxobutanoate + CoA <=> 2 Reduced ferredoxin + Propanoyl-CoA + CO2 + 2 H+ (R01199, EC 1.2.7.1). Catalysed by pyruvate ferredoxin oxidoreductase alpha subunit: Memar_0709, Memar_2319; pyruvate ferredoxin oxidoreductase beta subunit: Memar_0710, Memar_2318; pyruvate ferredoxin oxidoreductase delta subunit: Memar_0708, Memar_2321; pyruvate ferredoxin oxidoreductase gamma subunit: Memar_0707, Memar_2320.
2-Oxobutanoate <=> (S)-2-Aminobutanoate. (S)-2-Aminobutanoate + 2-Oxoglutarate <=> 2-Oxobutanoate + L-Glutamate (R10991, EC 2.6.1.42). Catalysed by branched-chain amino acid aminotransferase: Memar_1735.
(S)-3-Methyl-2-oxopentanoic acid => (S)-2-Methylbutanoyl-CoA. (S)-3-Methyl-2-oxopentanoic acid + CoA + NAD+ <=> (S)-2-Methylbutanoyl-CoA + CO2 + NADH + H+ (R03171, EC 1.2.1.25). Catalysed by dihydrolipoyl dehydrogenase: Memar_0490.
Oxaloacetate <=> L-Aspartate. L-Aspartate + 2-Oxoglutarate <=> Oxaloacetate + L-Glutamate (R00355, EC 2.6.1.1). Catalysed by aspartate aminotransferase: Memar_0059, Memar_1506.
alpha-Isopropylmalate => (2R,3S)-3-Isopropylmalate. (2R,3S)-3-Isopropylmalate <=> alpha-Isopropylmalate (R10170, EC 4.2.1.33). Catalysed by 3-isopropylmalate/(R)-2-methylmalate dehydratase large subunit: Memar_1949; 3-isopropylmalate/(R)-2-methylmalate dehydratase small subunit: Memar_1948.
(2R,3S)-3-Isopropylmalate => 4-Methyl-2-oxopentanoate. (2R,3S)-3-Isopropylmalate + NAD+ <=> 4-Methyl-2-oxopentanoate + CO2 + NADH + H+ (R10052, EC 1.1.1.85). Catalysed by 3-isopropylmalate dehydrogenase: Memar_1947.
4-Methyl-2-oxopentanoate <=> L-Leucine. L-Leucine + 2-Oxoglutarate <=> 4-Methyl-2-oxopentanoate + L-Glutamate (R01090, EC 2.6.1.42). Catalysed by branched-chain amino acid aminotransferase: Memar_1735.
4-Methyl-2-oxopentanoate => 3-Methylbutanoyl-CoA. 4-Methyl-2-oxopentanoate + CoA + NAD+ <=> 3-Methylbutanoyl-CoA + CO2 + NADH + H+ (R01651, EC 1.2.1.25). Catalysed by dihydrolipoyl dehydrogenase: Memar_0490.
L-Alanine <=> Pyruvate. L-Alanine + Glyoxylate <=> Pyruvate + Glycine (R00369, EC 2.6.1.-). Catalysed by 2-aminoadipate transaminase: Memar_0861.
2-(2'-Methylthio)ethylmalic acid <=> 3-(2'-Methylthio)ethylmalic acid (R08620, EC 4.2.1.170). Catalysed by 3-isopropylmalate/(R)-2-methylmalate dehydratase large subunit: Memar_1949.
Links 2-Oxo-5-methylthiopentanoic acid and Homomethionine. 2-Oxo-5-methylthiopentanoic acid + L-Amino acid <=> Homomethionine + 2-Oxo acid (R08622, EC 2.6.1.-). Catalysed by branched-chain amino acid aminotransferase: Memar_1735.
2-(3'-Methylthio)propylmalic acid <=> 3-(3'-Methylthio)propylmalic acid (R08624, EC 4.2.1.170). Catalysed by 3-isopropylmalate/(R)-2-methylmalate dehydratase large subunit: Memar_1949.
Links 2-Oxo-6-methylthiohexanoic acid and Dihomomethionine. 2-Oxo-6-methylthiohexanoic acid + L-Amino acid <=> Dihomomethionine + 2-Oxo acid (R08626, EC 2.6.1.-). Catalysed by branched-chain amino acid aminotransferase: Memar_1735.
2-(4'-Methylthio)butylmalic acid <=> 3-(4'-Methylthio)butylmalic acid (R08628, EC 4.2.1.170). Catalysed by 3-isopropylmalate/(R)-2-methylmalate dehydratase large subunit: Memar_1949.
2-(5'-Methylthio)pentylmalic acid <=> 3-(5'-Methylthio)pentylmalic acid (R08634, EC 4.2.1.170). Catalysed by 3-isopropylmalate/(R)-2-methylmalate dehydratase large subunit: Memar_1949.
2-(6'-Methylthio)hexylmalic acid <=> 3-(6'-Methylthio)hexylmalic acid (R08641, EC 4.2.1.170). Catalysed by 3-isopropylmalate/(R)-2-methylmalate dehydratase large subunit: Memar_1949.
2-(7'-Methylthio)heptylmalic acid <=> 3-(7'-Methylthio)heptylmalic acid (R08645, EC 4.2.1.170). Catalysed by 3-isopropylmalate/(R)-2-methylmalate dehydratase large subunit: Memar_1949.

Modules complete in this genome:
Valine/isoleucine biosynthesis, pyruvate => valine / 2-oxobutanoate => isoleucine (M00019)
Ornithine biosynthesis, glutamate => ornithine (M00028)
Isoleucine biosynthesis, pyruvate => 2-oxobutanoate (M00535)
2-Oxocarboxylic acid chain extension, 2-oxoglutarate => 2-oxoadipate => 2-oxopimelate => 2-oxosuberate (M00608)
Leucine biosynthesis, 2-oxoisovalerate => 2-oxoisocaproate (M00432)
Pyruvate oxidation, pyruvate => acetyl-CoA (M00307)

Related pathways:
Citrate cycle (TCA cycle); Arginine biosynthesis; Alanine, aspartate and glutamate metabolism; Glycine, serine and threonine metabolism; Cysteine and methionine metabolism; Valine, leucine and isoleucine biosynthesis; Lysine biosynthesis; Lysine degradation; Pyruvate metabolism; Propanoate metabolism; Methane metabolism
